Pentose phosphate pathway in Staphylococcus aureus M0455
Subsystem of AGORA2 Staphylococcus aureus M0455, a genome-scale metabolic model of Staphylococcus aureus M0455, version 2.01. It holds 20 reactions and 19 genes.

1. Deoxyribokinase (DRBK), EC 2.7.1.15
   ATP + 2-deoxy-D-ribose => 2-deoxy-D-ribose 5-phosphate(2-) + ADP + proton  (cytosol)
   Genes: B964_RS15545

2. 2-Deoxy-D-ribose-5-phosphate acetaldehyde-lyase (DRPAr), EC 4.1.2.4
   2-deoxy-D-ribose 5-phosphate(2-) <=> Acetaldehyde + Glyceraldehyde 3-phosphate  (cytosol)
   Genes: B964_RS14905 or B964_RS11710

3. Transaldolase (TALA), EC 2.2.1.2
   Glyceraldehyde 3-phosphate + Sedoheptulose 7-phosphate <=> D-Erythrose 4-phosphate + D-Fructose 6-phosphate  (cytosol)
   Genes: 1224931.3.1272_41.peg

4. Sedoheptulose 1,7-bisphosphate D-glyceraldehyde-3-phosphate-lyase (FBA3), EC 4.1.2.13
   Sedoheptulose 1,7-bisphosphate <=> Dihydroxyacetone phosphate + D-Erythrose 4-phosphate  (cytosol)
   Genes: B964_RS11650 or B964_RS13980

5. Transketolase (TKT2), EC 2.2.1.1
   D-Erythrose 4-phosphate + D-xylulose 5-phosphate(2-) <=> D-Fructose 6-phosphate + Glyceraldehyde 3-phosphate  (cytosol)
   Genes: 1224931.3.833_42.peg

6. Transketolase (TKT1), EC 2.2.1.1
   alpha-D-Ribose 5-phosphate + D-xylulose 5-phosphate(2-) <=> Glyceraldehyde 3-phosphate + Sedoheptulose 7-phosphate  (cytosol)
   Genes: 1224931.3.833_42.peg

7. ATPSedoheptulose 7-phosphate 1-phosphotransferase (PFK_3), EC 2.7.1.11
   ATP + Sedoheptulose 7-phosphate => ADP + proton + Sedoheptulose 1,7-bisphosphate  (cytosol)
   Genes: B964_RS09785

8. 2-Deoxy-D-Ribose 1-Phosphate 1, 5-Phosphomutase Ec:5.4.2.7 (r0570)
   2-Deoxy-D-ribose 1-phosphate <=> 2-deoxy-D-ribose 5-phosphate(2-)  (cytosol)
   Genes: B964_RS14910

9. glucose 6-phosphate dehydrogenase (G6PDH2)
   D-Glucose 6-phosphate + Nicotinamide adenine dinucleotide phosphate => 6-phospho-D-glucono-1,5-lactone + proton + Nicotinamide adenine dinucleotide phosphate - reduced  (cytosol)
   Genes: B964_RS08810

10. 6-Phosphogluconolactonase (PGL), EC 3.1.1.31
   6-phospho-D-glucono-1,5-lactone + Water => 6-Phospho-D-gluconate + proton  (cytosol)
   Genes: 1224931.3.1415_32.peg

11. Phosphogluconate Dehydrogenase (GND), EC 1.1.1.351, 1.1.1.44
   6-Phospho-D-gluconate + Nicotinamide adenine dinucleotide phosphate => Carbon dioxide + Nicotinamide adenine dinucleotide phosphate - reduced + D-ribulose 5-phosphate(2-)  (cytosol)
   Genes: 1224931.3.1001_18.peg

12. Ribulose 5-Phosphate 3-Epimerase (RPE), EC 5.1.3.1
   D-ribulose 5-phosphate(2-) <=> D-xylulose 5-phosphate(2-)  (cytosol)
   Genes: B964_RS07420

13. Ribose-5-Phosphate Isomerase (RPI), EC 5.3.1.6
   alpha-D-Ribose 5-phosphate <=> D-ribulose 5-phosphate(2-)  (cytosol)
   Genes: B964_RS12670

14. gluconokinase (GNK), EC 2.7.1.12
   ATP + D-gluconate => 6-Phospho-D-gluconate + ADP + proton  (cytosol)
   Genes: B964_RS13480

15. Phosphopentomutase (PPM), EC 5.4.2.-, 5.4.2.2, 5.4.2.7
   alpha-D-Ribose 1-phosphate <=> alpha-D-Ribose 5-phosphate  (cytosol)
   Genes: B964_RS14910

16. Phosphoribosylpyrophosphate Synthetase (PRPPS), EC 2.7.6.1
   ATP + alpha-D-Ribose 5-phosphate <=> AMP + proton + 5-Phospho-alpha-D-ribose 1-diphosphate  (cytosol)
   Genes: B964_RS03965

17. Ribokinase (RBK), EC 2.7.1.15
   ATP + D-ribose => ADP + proton + alpha-D-Ribose 5-phosphate  (cytosol)
   Genes: B964_RS15545

18. D-Ribulokinase (RBK_D), EC 2.7.1.47
   ATP + D-ribulose => ADP + proton + D-ribulose 5-phosphate(2-)  (cytosol)
   Genes: B964_RS04290

19. L-ribulokinase (L-ribulose) (RBK_L1), EC 2.7.1.16
   ATP + L-Ribulose => ADP + proton + L-Ribulose 5-phosphate  (cytosol)
   Genes: B964_RS04290

20. Xylitol Dehydrogenase (D-Xyulose-Forming) (XYLTD_Dr), EC 1.1.1.9
   Nicotinamide adenine dinucleotide + xylitol <=> proton + Nicotinamide adenine dinucleotide - reduced + D-xylulose  (cytosol)
   Genes: B964_RS15485 or B964_RS15465

Genes: B964_RS15545, B964_RS14905, B964_RS11710, B964_RS11650, B964_RS13980, B964_RS08810, 1224931.3.1001_18.peg, B964_RS13480, B964_RS09785, 1224931.3.1415_32.peg, B964_RS14910, B964_RS03965, B964_RS04290, B964_RS07420, B964_RS12670, 1224931.3.1272_41.peg, 1224931.3.833_42.peg, B964_RS15485, B964_RS15465